# Starch and sucrose metabolism - Chlamydia trachomatis E/SW3
KEGG pathway ces00500
Organism: Chlamydia trachomatis E/SW3 (Prokaryotes > Bacteria > Chlamydiota > Chlamydia)
Projected from a reference pathway through KEGG orthologs, so not all of it need apply to this organism.
Class: Metabolism > Carbohydrate metabolism

Glycogen biosynthesis, glucose-1P => glycogen/starch (module M00854, complete in this genome):
1) D-Glucose 1-phosphate => UDP-glucose. Reaction R00289. No gene is listed for this step.
2) UDP-glucose => Amylose. Reaction R00292. No gene is listed for this step.
3) From the substrate of step 1: D-Glucose 1-phosphate => ADP-glucose. ATP + D-Glucose 1-phosphate <=> Diphosphate + ADP-glucose (R00948, EC 2.7.7.27). Catalysed by glucose-1-phosphate adenylyltransferase: glgC (ESW3_4981).
4) ADP-glucose => Amylose. ADP-glucose + Amylose <=> ADP + Amylose (R02421, EC 2.4.1.21). Catalysed by starch synthase: glgA (ESW3_8111).
5) Amylose <=> Starch (R02110, EC 2.4.1.18). Catalysed by 1,4-alpha-glucan branching enzyme: glgB (ESW3_8821).

Further reactions:
* Starch => Maltodextrin. Starch + n H2O <=> (n+1) Maltodextrin (R11261, EC 3.2.1.68). Catalysed by isoamylase: ESW3_0431.
* Starch => D-Glucose 1-phosphate. Starch + Orthophosphate <=> Amylose + D-Glucose 1-phosphate (R02111, EC 2.4.1.1). Catalysed by glycogen phosphorylase: glgP (ESW3_2501); 4-alpha-glucanotransferase: malQ (ESW3_0881).
* D-Glucose 6-phosphate <=> D-Fructose 6-phosphate (R00771, EC 5.3.1.9). Catalysed by glucose-6-phosphate isomerase: pgi (ESW3_3831).
* Maltose => D-Glucose + Amylose. Amylose + n D-Glucose <=> n Maltose (R05196, EC 2.4.1.25). Catalysed by 4-alpha-glucanotransferase: malQ.

Modules complete in this genome:
* Glycogen biosynthesis, glucose-1P => glycogen/starch (M00854)
